gala-series glycosphingolipids biosynthesis in Ectocarpus
Subsystem of phaeogem Ectocarpus sp2 MALE, a genome-scale metabolic model of Ectocarpus. It holds 4 reactions and 13 genes.

- UDP-α-D-galactose + a sphingosine ceramide → a β-D-galactosyl-N-acylsphingosine + H+ + UDP in the cytosol. N-acylsphingosine galactosyltransferase, encoded by (Ecto_sp2_M_contig1801_4767_1) or (Ecto_sp2_M_contig4935_11294_1).
- 3'-phosphoadenylyl-sulfate + a β-D-galactosyl-N-acylsphingosine → a galactosylceramide sulfate + adenosine 3',5'-bisphosphate + H+ in the cytosol. RXN-18301, encoded by (Ecto_sp2_M_contig720_14211_1) or (Ecto_sp2_M_contig910_16054_1) or (Ecto_sp2_M_contig397_9865_1) or (Ecto_sp2_M_contig967_16562_1) or (Ecto_sp2_M_contig1055_435_1) or (Ecto_sp2_M_contig12570_1877_1) or (Ecto_sp2_M_contig8450_15456_1) or (Ecto_sp2_M_contig397_9863_1).
- UDP-α-D-galactose + a β-D-galactosyl-N-acylsphingosine → H+ + a digalactosylceramide + UDP in the cytosol. RXN-18302, encoded by (Ecto_sp2_M_contig21564_6000_1) or (Ecto_sp2_M_contig929_16219_1) or (Ecto_sp2_M_contig5970_12734_1).
- 3'-phosphoadenylyl-sulfate + a digalactosylceramide → a digalactosylceramide sulfate + adenosine 3',5'-bisphosphate + H+ in the cytosol. 3'-Phosphoadenylylsulfate:digalactosylceramide 3'-sulfotransferase, encoded by (Ecto_sp2_M_contig967_16562_1) or (Ecto_sp2_M_contig397_9865_1) or (Ecto_sp2_M_contig720_14211_1) or (Ecto_sp2_M_contig910_16054_1) or (Ecto_sp2_M_contig8450_15456_1) or (Ecto_sp2_M_contig397_9863_1) or (Ecto_sp2_M_contig1055_435_1) or (Ecto_sp2_M_contig12570_1877_1).